Lysine degradation in Acinetobacter pittii TG6411
Subsystem of Acinetobacter_pittii_TG6411_SEED_model (opencobra/COBRA.papers), a genome-scale metabolic model of Acinetobacter pittii TG6411. It holds 9 reactions and 21 genes.
The model file names no subsystems; reactions are grouped by the subsystem or pathway that their identifiers have in BiGG, VMH, KEGG or MetaCyc, so a group may be only a fragment of its pathway.

- L-3-Aminobutyryl-CoA <-> NH3 + H+ + Crotonyl-CoA in the cytosol_0. L-3-Aminobutyryl-CoA ammonia-lyase (EC 4.3.1.14), encoded by WP_017398684.1.
- NADH + H+ + Crotonyl-CoA -> NAD + Butyryl-CoA in the cytosol_0. Butanoyl-CoA:(acceptor) 2,3-oxidoreductase (EC 1.3.1.44, 1.3.8.1), encoded by B801_RS0110350 or (B801_RS0102450 or B801_RS0101705 or B801_RS0100765 or B801_RS0106525 or B801_RS0109870 or B801_RS0117710 or B801_RS0118040 or B801_RS0111650 or B801_RS0101430 or B801_RS0106470 or B801_RS0111585).
- 2-Oxo-6-aminocaproate -> H2O + H+ + delta1-Piperideine-2-carboxylate in the cytosol_0. 6-Amino-2-oxohexanoate cyclation, encoded by unknown gene.
- S-Adenosyl-L-methionine + Protein lysine <-> S-Adenosyl-homocysteine + H+ + Protein N6-methyl-L-lysine in the cytosol_0. rxn06515 (EC 2.1.1.43, 2.1.1.59, 2.1.1.60), encoded by B801_RS0116885.
- S-Adenosyl-L-methionine + Protein N6,N6-dimethyl-L-lysine <-> S-Adenosyl-homocysteine + Protein N6,N6,N6-trimethyl-L-lysine in the cytosol_0. S-Adenosyl-L-methionine:cytochrome-c-L-lysine N6-methyltransferase (EC 2.1.1.43, 2.1.1.59, 2.1.1.60), encoded by B801_RS0116885.
- S-Adenosyl-L-methionine + Protein N6-methyl-L-lysine <-> S-Adenosyl-homocysteine + H+ + Protein N6,N6-dimethyl-L-lysine in the cytosol_0. S-Adenosyl-L-methionine:cytochrome-c-L-lysine N6-methyltransferase (EC 2.1.1.43, 2.1.1.59, 2.1.1.60), encoded by B801_RS0116885.
- H2O + NADP + Lysopine <-> NADPH + Pyruvate + L-Lysine + H+ in the cytosol_0. N2 D 1 carboxylethyl L lysine NADP plus oxidoreductase L lysine forming (EC 1.5.1.16), encoded by WP_017399929.1 or B801_RS0108890 or B801_RS0113525 or WP_005076881.1.
- L-Lysine <-> L-beta-Lysine in the cytosol_0. L-Lysine 2,3-aminomutase (EC 5.4.3.2), encoded by B801_RS0107875.
- L-Lysine <-> D-Lysine in the cytosol_0. lysine racemase (EC 5.1.1.5, 5.1.1.9), encoded by B801_RS0102750 or B801_RS0116395.

Genes: WP_017398684.1, B801_RS0107875, B801_RS0110350, B801_RS0102450, B801_RS0101705, B801_RS0100765, B801_RS0106525, B801_RS0109870, B801_RS0117710, B801_RS0118040, B801_RS0111650, B801_RS0101430, B801_RS0106470, B801_RS0111585, B801_RS0116885, B801_RS0102750, B801_RS0116395, WP_017399929.1, B801_RS0108890, B801_RS0113525, WP_005076881.1